1,3-propanediol biosynthesis (engineered) in an organism or community that the file does not name
Subsystem of Coproplasma_avistercoris_corn_gapFilled_adapted (ParkinsonLab/Chicken_microbiome), a genome-scale metabolic model of an organism or community that the file does not name. It holds 24 reactions and 4 genes.

1. D-glucose-6-phosphate aldose-ketose-isomerase (rxn00558_c0), EC 5.3.1.9
   D-glucose-6-phosphate <=> D-fructose-6-phosphate  (cytosol)
   Genes: k141_691_5451_4084
   KEGG R00771; MetaNetX MNXR106678

2. ATP:D-fructose-6-phosphate 1-phosphotransferase (rxn00545_c0), EC 2.7.1.11
   ATP + D-fructose-6-phosphate => H+ + ADP + D-fructose-1,6-bisphosphate  (cytosol)
   Genes: k141_261_5882_6838 or k141_307_11396_10335
   KEGG R00756; MetaNetX MNXR106666

3. D-fructose-1,6-bisphosphate D-glyceraldehyde-3-phosphate-lyase (glycerone-phosphate-forming) (rxn00786_c0), EC 4.1.2.13, 4.1.2.7
   D-fructose-1,6-bisphosphate <=> Glyceraldehyde3-phosphate + Glycerone-phosphate  (cytosol)
   KEGG R01068; MetaNetX MNXR99459

4. Sedoheptulose 1,7-bisphosphate D-glyceraldehyde-3-phosphate-lyase (rxn01334_c0), EC 4.1.2.13, 4.1.2.7
   Sedoheptulose 1,7-bisphosphate <=> Glycerone-phosphate + D-Erythrose4-phosphate  (cytosol)
   KEGG R01829; MetaNetX MNXR99461

5. D-Fructose 1-phosphate D-glyceraldehyde-3-phosphate-lyase (rxn01870_c0), EC 4.1.2.13, 4.1.2.7
   D-fructose-1-phosphate <=> Glycerone-phosphate + D-Glyceraldehyde  (cytosol)
   KEGG R02568; MetaNetX MNXR99460

6. beta-D-fructose-1,6-bisphosphate D-glyceraldehyde-3-phosphate-lyase (glycerone-phosphate-forming) (rxn15116_c0), EC 4.1.2.13, 4.1.2.7
   1,6-di-O-phosphonato-beta-D-fructofuranose <=> Glyceraldehyde3-phosphate + Glycerone-phosphate  (cytosol)

7. CTP:D-fructose-6-phosphate 1-phosphotransferase (rxn00554_c0), EC 2.7.1.11
   CTP + D-fructose-6-phosphate => H+ + CDP + D-fructose-1,6-bisphosphate  (cytosol)
   Genes: k141_261_5882_6838 or k141_307_11396_10335
   KEGG R00767; MetaNetX MNXR106674

8. UTP:D-fructose-6-phosphate 1-phosphotransferase (rxn00556_c0), EC 2.7.1.11
   UTP + D-fructose-6-phosphate => H+ + UDP + D-fructose-1,6-bisphosphate  (cytosol)
   Genes: k141_261_5882_6838 or k141_307_11396_10335
   KEGG R00769; MetaNetX MNXR106676

9. ITP:D-fructose-6-phosphate 1-phosphotransferase (rxn00557_c0), EC 2.7.1.11
   ITP + D-fructose-6-phosphate => H+ + IDP + D-fructose-1,6-bisphosphate  (cytosol)
   Genes: k141_261_5882_6838 or k141_307_11396_10335
   KEGG R00770; MetaNetX MNXR106677

10. beta-D-Glucose 6-phosphate ketol-isomerase (rxn02380_c0), EC 5.3.1.9
   beta-D-Glucose 6-phosphate <=> D-fructose-6-phosphate  (cytosol)
   Genes: k141_691_5451_4084

11. ATP:Sedoheptulose 7-phosphate 1-phosphotransferase (rxn01343_c0), EC 2.7.1.11
   ATP + Sedoheptulose7-phosphate => H+ + ADP + Sedoheptulose 1,7-bisphosphate  (cytosol)
   Genes: k141_261_5882_6838 or k141_307_11396_10335
   KEGG R01843; MetaNetX MNXR102510

12. CTP:Sedoheptulose 7-phosphate 1-phosphotransferase (rxn01346_c0), EC 2.7.1.11
   CTP + Sedoheptulose7-phosphate => H+ + CDP + Sedoheptulose 1,7-bisphosphate  (cytosol)
   Genes: k141_261_5882_6838 or k141_307_11396_10335

13. UTP:Sedoheptulose 7-phosphate 1-phosphotransferase (rxn01347_c0), EC 2.7.1.11
   UTP + Sedoheptulose7-phosphate => H+ + UDP + Sedoheptulose 1,7-bisphosphate  (cytosol)
   Genes: k141_261_5882_6838 or k141_307_11396_10335

14. ITP:Sedoheptulose 7-phosphate 1-phosphotransferase (rxn01348_c0), EC 2.7.1.11
   ITP + Sedoheptulose7-phosphate => H+ + IDP + Sedoheptulose 1,7-bisphosphate  (cytosol)
   Genes: k141_261_5882_6838 or k141_307_11396_10335

15. alpha-D-Glucose 6-phosphate ketol-isomerase (rxn01977_c0), EC 5.3.1.9
   D-glucose-6-phosphate <=> beta-D-Glucose 6-phosphate  (cytosol)
   Genes: k141_691_5451_4084

16. ATP:D-tagatose-6-phosphate 1-phosphotransferase (rxn02314_c0), EC 2.7.1.11
   ATP + D-Tagatose 6-phosphate => H+ + ADP + D-Tagatose 1,6-biphosphate  (cytosol)
   Genes: k141_261_5882_6838 or k141_307_11396_10335 or k141_424_553_1446
   KEGG R03236; MetaNetX MNXR102509

17. CTP:D-Tagatose 6-phosphate 1-phosphotransferase (rxn02315_c0), EC 2.7.1.11
   CTP + D-Tagatose 6-phosphate => H+ + CDP + D-Tagatose 1,6-biphosphate  (cytosol)
   Genes: k141_261_5882_6838 or k141_307_11396_10335
   KEGG R03237; MetaNetX MNXR108039

18. UTP:D-Tagatose 6-phosphate 1-phosphotransferase (rxn02316_c0), EC 2.7.1.11
   UTP + D-Tagatose 6-phosphate => H+ + UDP + D-Tagatose 1,6-biphosphate  (cytosol)
   Genes: k141_261_5882_6838 or k141_307_11396_10335
   KEGG R03238; MetaNetX MNXR108040

19. ITP:D-Tagatose 6-phosphate 1-phosphotransferase (rxn02317_c0), EC 2.7.1.11
   ITP + D-Tagatose 6-phosphate => H+ + IDP + D-Tagatose 1,6-biphosphate  (cytosol)
   Genes: k141_261_5882_6838 or k141_307_11396_10335
   KEGG R03239; MetaNetX MNXR108041

20. alpha-D-Glucose 6-phosphate ketol-isomerase (rxn15364_c0), EC 5.3.1.9
   6-O-phosphonato-alpha-D-glucopyranose <=> 6-O-phosphonato-beta-D-fructofuranose  (cytosol)
   Genes: k141_691_5451_4084

21. CTP:D-fructose-6-phosphate 1-phosphotransferase (rxn15063_c0), EC 2.7.1.11
   CTP + 6-O-phosphonato-beta-D-fructofuranose => H+ + CDP + 1,6-di-O-phosphonato-beta-D-fructofuranose  (cytosol)
   Genes: k141_261_5882_6838 or k141_307_11396_10335

22. UTP:D-fructose-6-phosphate 1-phosphotransferase (rxn15065_c0), EC 2.7.1.11
   UTP + 6-O-phosphonato-beta-D-fructofuranose => H+ + UDP + 1,6-di-O-phosphonato-beta-D-fructofuranose  (cytosol)
   Genes: k141_261_5882_6838 or k141_307_11396_10335

23. ITP:D-fructose-6-phosphate 1-phosphotransferase (rxn15066_c0), EC 2.7.1.11
   ITP + 6-O-phosphonato-beta-D-fructofuranose => H+ + IDP + 1,6-di-O-phosphonato-beta-D-fructofuranose  (cytosol)
   Genes: k141_261_5882_6838 or k141_307_11396_10335

24. ATP:D-fructose-6-phosphate 1-phosphotransferase (rxn15493_c0), EC 2.7.1.11
   ATP + 6-O-phosphonato-beta-D-fructofuranose => H+ + ADP + 1,6-di-O-phosphonato-beta-D-fructofuranose  (cytosol)
   Genes: k141_261_5882_6838 or k141_307_11396_10335